Two-component system - Pseudoalteromonas sp. SM9913
KEGG pathway psm02020
Organism: Pseudoalteromonas sp. SM9913 (Prokaryotes > Bacteria > other Gammaproteobacteria > Pseudoalteromonas)
Genes are placed on KEGG's reference pathway by orthology. The organism may not use every step.
Class: Environmental Information Processing > Signal transduction

Interactions and regulation (reference wiring, genes placed by orthology)
Orthophosphate is linked to phoR (relation type not given).
phoR activates phoB by phosphorylation.
phoB induces expression of PSM_A3085 [ALP]/PSM_A3086 [ALP]/PSM_B0581 [ALP].
Magnesium cation is linked to phoQ (relation type not given).
phoQ activates phoP by phosphorylation.
Polymyxin B is linked to phoQ (relation type not given).
Potassium cation is linked to envZ (relation type not given).
envZ activates ompR by phosphorylation.
PSM_A2717 [cpxA] activates cpxR by phosphorylation.
csrA induces expression of barA/PSM_A2602 [barA].
barA/PSM_A2602 [barA] activates uvrY by phosphorylation.
Potassium cation activates PSM_B0145 [kdpD].
PSM_B0145 [kdpD] activates PSM_B0147 [kdpE] by phosphorylation.
Ubiquinone/Menaquinone/2-Demethylmenaquinone inhibits arcB/PSM_A3018 [arcB].
arcB/PSM_A3018 [arcB] activates arcA by phosphorylation.
PSM_A0531 [desK] activates PSM_A0532 [desR] by phosphorylation.
glnD activates glnB.
glnB activates glnL.
glnL activates glnG by phosphorylation.
glnG induces expression of glnA.
Nitrogen is linked to glnL (relation type not given).
Succinate/(S)-Malate/L-Aspartate is linked to PSM_B0432 [dctB] (relation type not given).
PSM_B0432 [dctB] activates PSM_B0433 [dctD] by phosphorylation.
rpoN induces expression of PSM_A2709 [pilA].
PSM_A2442 [glrK] activates the complex of PSM_A2440 [glrR] + rpoN by phosphorylation.
The complex of PSM_A2236 [cheA]/PSM_A2957 [cheA] + PSM_A0432 [aer] group (PSM_A0432 [aer], PSM_A1009 [aer], PSM_A2199 [mcp], PSM_A1955 [mcp], PSM_A2834 [mcp], PSM_A2954 [mcp], PSM_A2761 [mcp], PSM_B0599 [mcp], PSM_A0035 [mcp], PSM_A0293 [mcp], PSM_A1747 [mcp], PSM_A0570 [mcp], PSM_A0688 [mcp], PSM_A2673 [mcp], PSM_A2731 [mcp], PSM_A1514 [mcp], PSM_B0338 [mcp], PSM_B0342 [mcp], PSM_A2360 [mcp], PSM_B0179 [mcp], PSM_B0197 [mcp]) + cheW/PSM_A2956 [cheW]/PSM_A2231 [cheW] activates cheY group (cheY, PSM_A0986 [cheY], PSM_A2958 [cheY], PSM_A1531 [cheY], PSM_B0429 [cheY], PSM_B0185 [cheY]), cheB/PSM_A2951 [cheB] and cheV/PSM_A0148 [cheV] by phosphorylation.
cheB/PSM_A2951 [cheB] inhibits PSM_A0432 [aer] group by demethylation.
cheR/PSM_A2953 [cheR] activates PSM_A0432 [aer] group by methylation.
PSM_A0995 [algZ] activates PSM_A0996 [algR] by phosphorylation.
PSM_A2261 [flrA] induces expression of PSM_A2259 [flrB].
PSM_A2259 [flrB] activates flaM/PSM_A0915 [flrC] by phosphorylation.
rpoN induces expression of PSM_A2259 [flrB].
PSM_B0377 [regB] activates PSM_B0378 [regA] by phosphorylation.
PSM_B0378 [regA] induces expression of PSM_A2807 [CYC], PSM_A0475 [UQCRFS1], PSM_A0476 [CYTB], PSM_A0477 [CYC1], PSM_A1220 [ccoN], PSM_A1219 [ccoO], PSM_A1218 [ccoQ], PSM_A1217 [ccoP], cydA, cydB and PSM_A2083 [cydX].
flgM/PSM_A0883 [flgM] inhibits fliA/PSM_A0903 [fliA].

Genes
phoR (PSM_A2462): phosphate regulon sensor protein phoR [K07636; EC 2.7.13.3]
phoB (PSM_A2463): transcriptional regulator [K07657]
PSM_A3085: alkaline phosphatase [K01077; EC 3.1.3.1]
PSM_A3086: secreted alkaline phosphatase [K01077; EC 3.1.3.1]
PSM_B0581: putative alkaline phosphatase [K01077; EC 3.1.3.1]
phoD (PSM_A1201): alkaline phosphatase D [K01113; EC 3.1.3.1]
PSM_A2461: phosphate ABC transporter [K02040]
phoQ (PSM_A1716): sensory histidine kinase in two-component regulatory system with PhoP [K07637; EC 2.7.13.3]
phoP (PSM_A1715): response regulator in two-component regulatory system with PhoQ [K07660]
envZ (PSM_A2916): osmolarity sensor protein [K07638; EC 2.7.13.3]
ompR (PSM_A2917): osmolarity response regulator [K07659]
PSM_A2717: sensor histidine kinase protein [K07640; EC 2.7.13.3]
cpxR (PSM_A2716): transcriptional regulator [K07662]
PSM_A2788: cation efflux system protein [K07798]
PSM_A2652: putative cation efflux system protein [K07798]
cusA (PSM_A2787): cation efflux system protein [K07787]
PSM_A2651: cation efflux system protein cusA [K07787]
PSM_A0897: lateral flagellin LafA [K02406]
PSM_A2281: flagellin domain-containing protein [K02406]
PSM_A2283: flagellin domain-containing protein [K02406]
fliA (PSM_A2239): flagellar biosynthesis sigma factor [K02405]
PSM_A0903: LafS [K02405]
PSM_A2234: chemotaxis motA protein [K02556]
motA (PSM_A0714): flagellar motor protein PomA [K02556]
PSM_A0904: LafT [K02556]
PSM_B0145: conserved hypothetical protein [K07646; EC 2.7.13.3]
PSM_B0147: DNA-binding response regulator [K07667]
arcB (PSM_A0596): aerobic respiration control sensor protein ArcB [K07648; EC 2.7.13.3]
PSM_A3018: control sensor/kinase protein (ArcB, TorS, ChiS, LuxQ, BvgS) [K07648; EC 2.7.13.3]
arcA (PSM_A0597): two-component response regulator [K07773]
PSM_A2962: cytochrome oxidase assembly protein [K02259; EC 1.17.99.9]
dnaA (PSM_A0001): DNA replication initiator [K02313]
PSM_A2434: sensor histidine kinase [K14980; EC 2.7.13.3]
sfcA (PSM_A1540): malate dehydrogenase [K00027; EC 1.1.1.38]
PSM_A0995: alginate biosynthesis protein [K08082; EC 2.7.13.3]
PSM_A0996: alginate biosynthesis regulatory protein [K08083]
PSM_A1599: sodium ABC exporter ATP-binding protein [K09697; EC 7.2.2.4]
PSM_A1598: ABC-type Na+ efflux pump, permease component [K09696]
barA (PSM_A2331): hybrid sensory histidine kinase BarA [K07678; EC 2.7.13.3]
PSM_A2602: sensory box sensor histidine kinase/response regulator [K07678; EC 2.7.13.3]
uvrY (PSM_A1133): response regulator [K07689]
csrA (PSM_A0581): carbon storage regulator [K03563]
ampC (PSM_A2179): beta-lactamase precursor [K01467; EC 3.5.2.6]
PSM_A0531: sensor histidine kinase, putative [K07778; EC 2.7.13.3]
PSM_A0532: response regulator receiver domain protein (CheY-like) [K07693]
PSM_A2312: conserved hypothetical protein [K07346]
glnD (PSM_A2102): uridylyltransferase [K00990; EC 2.7.7.59]
glnB (PSM_A1004): regulatory protein (P-II) for nitrogen assimilation by glutamine synthetase (ATase) [K04751]
glnL (PSM_A0179): nitrogen availability sensory kinase [K07708; EC 2.7.13.3]
glnG (PSM_A0178): two-component response regulator [K07712]
glnA (PSM_A0181): glutamine synthetase [K01915; EC 6.3.1.2]
atoE (PSM_A0147): short-chain fatty acid transport protein [K02106]
PSM_A1499: acetyl-CoA acetyltransferase [K00626; EC 2.3.1.9]
PSM_A1564: beta-ketothiolase [K00626; EC 2.3.1.9]
PSM_B0432: putative two-component regulatory system sensor protein [K10125; EC 2.7.13.3]
PSM_B0433: EBP family response regulator [K10126]
rpoN (PSM_A0400): sigma N (sigma 54) factor of RNA polymerase [K03092]
PSM_A2709: fimbrial protein PilA [K02650]
PSM_A2442: sensory histidine kinase in regulatory system [K07711; EC 2.7.13.3]
PSM_A2440: response regulator in two-component regulatory system [K07715]
PSM_A2953: MCP methyltransferase, CheR-type [K00575; EC 2.1.1.80]
cheR (PSM_A2295): chemotaxis protein methyltransferase [K00575; EC 2.1.1.80]
PSM_A2199: methyl-accepting chemotaxis protein [K03406]
PSM_A1955: sensory box protein [K03406]
PSM_A2834: methyl-accepting chemotaxis transducer [K03406]
PSM_A2954: putative methyl-accepting chemotaxis sensory transducer [K03406]
PSM_A2761: methyl-accepting chemotaxis transducer [K03406]
PSM_B0599: putative chemotactic transducer [K03406]
PSM_A0035: methyl-accepting chemotaxis protein [K03406]
PSM_A0293: putative methyl-accepting chemotaxis protein [K03406]
PSM_A1747: methyl-accepting chemotaxis sensory transducer [K03406]
PSM_A0570: methyl-accepting chemotaxis protein-like protein [K03406]
PSM_A0688: putative chemotaxis sensory protein [K03406]
PSM_A2673: methyl-accepting chemotaxis protein [K03406]
PSM_A2731: methyl-accepting chemotaxis protein [K03406]
PSM_A1514: methyl-accepting chemotaxis sensory transducer [K03406]
PSM_B0338: putative methyl-accepting chemotaxis protein [K03406]
PSM_B0342: methyl-accepting chemotaxis protein [K03406]
PSM_A2360: methyl-accepting chemotaxis protein [K03406]
PSM_B0179: methyl-accepting chemotaxis transducer/sensory box protein [K03406]
PSM_B0197: methyl-accepting chemotaxis protein [K03406]
PSM_A0432: aerotaxis sensory transducer [K03776]
PSM_A1009: aerotaxis sensor receptor (Aer-like) [K03776]
PSM_A2956: Biotin synthase [K03408]
cheW (PSM_A2230): purine-binding chemotaxis protein [K03408]
PSM_A2231: conserved hypothetical protein [K03408]
PSM_A2236: chemotaxis protein [K03407; EC 2.7.13.3]
PSM_A2957: CheA signal transduction histidine kinase [K03407; EC 2.7.13.3]
cheY (PSM_A2238): chemotaxis protein [K03413]
PSM_A0986: chemotaxis protein [K03413]
PSM_A2958: chemotaxis response regulator [K03413]
PSM_A1531: response regulator receiver in two-component signal transduction system [K03413]
PSM_B0429: response regulator receiver domain protein (CheY-like) [K03413]
PSM_B0185: response regulator receiver domain-containing protein [K03413]
cheB (PSM_A2235): chemotaxis-specific methylesterase [K03412; EC 3.1.1.61, 3.5.1.44]
PSM_A2951: chemotaxis-specific methylesterase [K03412; EC 3.1.1.61, 3.5.1.44]
PSM_A0148: chemotaxis protein CheV [K03415]
cheV (PSM_A2296): chemotaxis protein [K03415]
PSM_A2261: flagellar regulatory protein A (polar flagellae) [K10941]
PSM_A2259: sensory box sensor histidine kinase in two-component regulatory system [K10942; EC 2.7.13.3]
flaM (PSM_A2258): sigma-54 dependent response regulator; regulation of polar flagellae expression [K10943]
PSM_A0915: two-component system lateral flagellar response regulator [K10943]
PSM_A0751: glutaminase [K01425; EC 3.5.1.2]
PSM_B0377: putative sensor histidine kinase [K15011; EC 2.7.13.3]
PSM_B0378: putative DNA-binding response regulator [K15012]
PSM_A0475: ubiquinol-cytochrome c reductase, iron-sulfur subunit [K00411; EC 7.1.1.8]
PSM_A0476: ubiquinol-cytochrome c reductase, cytochrome B [K00412]
PSM_A0477: ubiquinol-cytochrome c reductase, cytochrome c1 [K00413]
PSM_A2807: cytochrome c4 [K08738]
PSM_A1220: cytochrome c oxidase, cbb3-type, subunit I [K00404; EC 7.1.1.9]
PSM_A1219: Cbb3-type cytochrome oxidase, cytochrome c subunit [K00405]
PSM_A1218: Cbb3-type cytochrome oxidase, subunit 3 [K00407]
PSM_A1217: cytochrome c oxidase, subunit CcoP [K00406]
cydA (PSM_A2081): cytochrome d terminal oxidase, polypeptide subunit I [K00425; EC 7.1.1.7]
cydB (PSM_A2082): cytochrome d terminal oxidase, polypeptide subunit II [K00426; EC 7.1.1.7]
PSM_A2083: hypothetical protein [K00424; EC 7.1.1.7]
tolC (PSM_A2570): outer membrane channel protein [K12340]
PSM_A0437: polysaccharide biosynthesis/export protein [K01991]
PSM_A0574: phosphotyrosine protein phosphatase [K25307; EC 3.1.3.48]
PSM_A1266: UDP-N-acetylglucosamine 2-epimerase [K01791; EC 5.1.3.14]
PSM_A1267: UDP-N-acetyl-D-mannosamine dehydrogenase [K02472; EC 1.1.1.336]
PSM_A1232: transmembrane sensor [K07165]
PSM_A0054: sensor protein [K20974; EC 2.7.13.3]
PSM_A0119: conserved hypothetical protein [K20974; EC 2.7.13.3]
PSM_A0248: Signal transduction histidine kinase [K20974; EC 2.7.13.3]
PSM_A2050: putative signal transduction histidine kinase two-component system with Protein-glutamate methylesterase domain [K20974; EC 2.7.13.3]
PSM_A0883: hypothetical protein [K02398]
flgM (PSM_A2298): negative regulator of flagellin synthesis [K02398]
